AGORA2 Escherichia coli KTE114: Glycine, serine, alanine, and threonine metabolism
Organism: Escherichia coli KTE114
17 reactions and 25 genes.

reaction | equation | compartment | EC | gene rule | PMID
ASPKi: aspartate kinase, irreversible | L-aspartate + ATP → 4-Phospho-L-aspartate + ADP | cytosol | - | 1169321.3.1017.peg or 1169321.3.1103.peg or 1169321.3.1949.peg | -
ASAD: aspartate-semialdehyde dehydrogenase | L-Aspartate 4-semialdehyde + Nicotinamide adenine dinucleotide phosphate + hydrogenphosphate ⇌ 4-Phospho-L-aspartate + proton + Nicotinamide adenine dinucleotide phosphate - reduced | cytosol | 1.2.1.11 | 1169321.3.1619_2.peg or 1169321.3.4156_2.peg | -
HSDx: homoserine dehydrogenase (NADH) | L-homoserine + Nicotinamide adenine dinucleotide ⇌ L-Aspartate 4-semialdehyde + proton + Nicotinamide adenine dinucleotide - reduced | cytosol | 1.1.1.3 | 1169321.3.1103_1.peg or 1169321.3.1949_1.peg | -
HSDy: homoserine dehydrogenase (NADPH) | L-homoserine + Nicotinamide adenine dinucleotide phosphate ⇌ L-Aspartate 4-semialdehyde + proton + Nicotinamide adenine dinucleotide phosphate - reduced | cytosol | 1.1.1.3 | 1169321.3.1103.peg or 1169321.3.1949.peg | -
HSK: homoserine kinase | ATP + L-homoserine → ADP + proton + O-phosphonato-L-homoserine(2-) | cytosol | 2.7.1.39 | 1169321.3.1950_6.peg | -
THRS: Threonine Synthase | Water + O-phosphonato-L-homoserine(2-) → hydrogenphosphate + L-threonine | cytosol | 4.2.3.1 | 1169321.3.1951.peg | -
THRAi: Threonine aldolase | L-threonine → Acetaldehyde + Glycine | cytosol | - | 1169321.3.2750.peg | -
GCCa: glycine-cleavage complex | Glycine + proton + Lipoylprotein → S-Aminomethyldihydrolipoylprotein + Carbon dioxide | cytosol | 1.4.4.2 | WC5_RS19165 | -
GCCb: glycine cleavage complex | S-Aminomethyldihydrolipoylprotein + 5,6,7,8-Tetrahydrofolate → Dihydrolipolprotein + 5,10-Methylenetetrahydrofolate + Ammonium | cytosol | 2.1.2.10 | WC5_RS19155 and WC5_RS19160 | -
GCCc: glycine-cleavage complex | Dihydrolipolprotein + Nicotinamide adenine dinucleotide → proton + Lipoylprotein + Nicotinamide adenine dinucleotide - reduced | cytosol | 1.8.1.4 | WC5_RS11310 or (WC5_RS19165 and WC5_RS19160) or unknown genes and WC5_RS19160) | -
GHMT2r: Glycine Hydroxymethyltransferase, Reversible | L-serine + 5,6,7,8-Tetrahydrofolate ⇌ Glycine + Water + 5,10-Methylenetetrahydrofolate | cytosol | 2.1.2.1 | 1169321.3.4335.peg | -
GLYAT: glycine C-acetyltransferase | Acetyl-CoA + Glycine ⇌ L-2-amino-3-oxobutanoic acid + Coenzyme A | cytosol | 2.3.1.29 | 1169321.3.1183_4.peg or 1169321.3.570_5.peg | -
THRD: L-threonine dehydrogenase | Nicotinamide adenine dinucleotide + L-threonine → L-2-amino-3-oxobutanoic acid + proton + Nicotinamide adenine dinucleotide - reduced | cytosol | 1.1.1.103 | 1169321.3.1182.peg | -
THRD_L: L-Threonine Deaminase | L-threonine → 2-Oxobutanoate + Ammonium | cytosol | 4.3.1.19 | 1169321.3.1340_3.peg or 1169321.3.726_2.peg | -
PGCDr: 3-Phospho-D-glycerateNAD+ 2-oxidoreductase | 3-Phospho-D-glycerate + Nicotinamide adenine dinucleotide ⇌ 3-phosphonatooxypyruvate(3-) + proton + Nicotinamide adenine dinucleotide - reduced | cytosol | 1.1.1.95 | 1169321.3.325.peg or 1169321.3.418.peg | -
PSERT: Phosphoserine Transaminase | 3-phosphonatooxypyruvate(3-) + L-glutamate → 2-Oxoglutarate + O-Phospho-L-serine | cytosol | 2.6.1.52 | 1169321.3.2793_2.peg | -
PSP_L: Phosphoserine Phosphatase (L-Serine) | Water + O-Phospho-L-serine → hydrogenphosphate + L-serine | cytosol | 3.1.3.3 | 1169321.3.1934_4.peg or 1169321.3.4345_6.peg | -

Genes: 1169321.3.1619_2.peg, 1169321.3.4156_2.peg, 1169321.3.1017.peg, 1169321.3.1103.peg, 1169321.3.1949.peg, WC5_RS19165, WC5_RS19155, WC5_RS19160, WC5_RS11310, 1169321.3.4335.peg, 1169321.3.1183_4.peg, 1169321.3.570_5.peg, 1169321.3.1103_1.peg, 1169321.3.1949_1.peg, 1169321.3.1950_6.peg, 1169321.3.325.peg, 1169321.3.418.peg, 1169321.3.2793_2.peg, 1169321.3.1934_4.peg, 1169321.3.4345_6.peg, 1169321.3.2750.peg, 1169321.3.1182.peg, 1169321.3.1340_3.peg, 1169321.3.726_2.peg, 1169321.3.1951.peg